One subsystem of Bacteroides caccae ATCC 43185 (cgj-tang/MAMBO_MCMC_run), a genome-scale metabolic model of Bacteroides caccae ATCC 43185: 3 reactions and 2 genes.
The model file names no subsystems; reactions are grouped by the subsystem or pathway that their identifiers have in BiGG, VMH, KEGG or MetaCyc, so a group may be only a fragment of its pathway.

- 1-hydroxy-2-methyl-2-(E)-butenyl 4-diphosphate + H+ + NADPH <-> Dimethylallyl diphosphate + H2O + NADP+ in the cytosol. 4-hydroxy-3-methylbut-2-enyl diphosphate reductase (NADP), reversible (EC 1.17.1.2), encoded by 0000000.0.peg.2971 [g218].
- 1-deoxy-D-xylulose 5-phosphate + H+ + NADPH <-> 2-C-methyl-D-erythritol 4-phosphate + NADP+ in the cytosol. 1-deoxy-D-xylulose reductoisomerase, reversible (EC 1.1.1.267), encoded by 0000000.0.peg.3549 [g231].
- 1-hydroxy-2-methyl-2-(E)-butenyl 4-diphosphate + H+ + NADPH -> H2O + Isopentenyl diphosphate + NADP+ in the cytosol. isopentenyl-diphosphateNAD(P)+ oxidoreductase (EC 1.17.1.2), encoded by 0000000.0.peg.2971 [g218].

Genes: 0000000.0.peg.2971, 0000000.0.peg.3549

Subsystem: Terpenoid backbone biosynthesis